One subsystem of redball (asaldivar93/haematococcus_lacustris), a genome-scale metabolic model of an organism or community that the file does not name: 9 reactions and 17 genes.

- H2O + UDP-D-glucuronate => D-Glucuronate + H+ + UDP in the cytoplasm. UDP-glucuronate glucuronohydrolase (EC 2.4.1.17, 3.2.1), no gene assigned.
- GDP-D-mannose <=> gdpgal-L in the cytoplasm. GDP-D-mannose 3, 5-epimerase, encoded by KAJ9512549.1 or KAJ9512818.1 or KAJ9513083.1.
- Phosphate + gdpgal-L <=> GDP + H+ + gal1p-L in the cytoplasm. GDP-L-galactose phosphorylase, encoded by KAJ9507050.1 or KAJ9507930.1 or KAJ9508144.1.
- H2O + gal1p-L <=> Phosphate + gal-L in the cytoplasm. L-galactose 1-phosphate phosphatase, encoded by KAJ9506320.1 or KAJ9530636.1 or KAJ9530966.1.
- NAD+ + gal-L <=> H+ + NADH + gal14l-L in the cytoplasm. L-galactose dehydrogenase, encoded by KAJ9516559.1.
- gal14l-L + 2 ficytc <=> 3 H+ + ascb-L + 2 focytc in the cytoplasm. L-galactono-1,4-lactone dehydrogenase, encoded by KAJ9529661.1.
- 2 Ascorbate + O2 => 2 Dehydroascorbate + 2 H2O in the thylakoid. L-ascorbate:oxygen oxidoreductase (EC 1.10.3.3), no gene assigned.
- Dehydroascorbate + 2 Reduced glutathione => Ascorbate + Oxidized glutathione in the thylakoid. glutathione:dehydroascorbate oxidoreductase (EC 1.8.5.1), encoded by KAJ9532421.1 or KAJ9533549.1 or KAJ9533892.1.
- Ascorbate + Hydrogen peroxide => Dehydroascorbate + 2 H2O in the thylakoid. L-ascorbate peroxidase, encoded by KAJ9520885.1 or KAJ9521011.1 or KAJ9521237.1.

Subsystem: G_Ascorbate and aldarate metabolism